One subsystem of Path2Models BMID000000140279, a genome-scale metabolic model of Mycobacterium bovis BCG str. Mexico: 23 reactions and 55 genes.
The model assigns no subsystems; reactions are grouped by the KEGG pathway of their KEGG reaction, so a group may be only a fragment of its pathway. Arrows are two-way because the pipeline did not curate directions.

reaction | equation | compartment | EC | gene rule | PMID
isocitrate hydro-lyase (cis-aconitate-forming) | H2O + cis-aconitate(3-) ⇌ isocitrate(3-) | intracellular | 4.2.1.3 | BCGMEX_1509c | -
isocitrate glyoxylate-lyase (succinate-forming) | isocitrate(3-) ⇌ succinate(2-) + glyoxylate | intracellular | 4.1.3.1 | BCGMEX_0478 or BCGMEX_1935 | -
acetyl-CoA:glyoxylate C-acetyltransferase (thioester-hydrolysing, carboxymethyl-forming) | H2O + acetyl-CoA(4-) + glyoxylate ⇌ H(+) + CoA + (S)-malate | intracellular | 2.3.3.9, 4.1.3.2 | BCGMEX_1853c or MetaCyc_GJXR_1877_MONOMER | -
(S)-malate:NAD+ oxidoreductase | H(+) + NADH(2-) + oxaloacetate ⇌ NAD(+) + (S)-malate | intracellular | 1.1.1.299, 1.1.1.37, 1.1.1.38 | BCGMEX_1272 | -
glycine synthase | glycine + (6S)-5,6,7,8-tetrahydrofolate + NAD(+) ⇌ NADH(2-) + CO(2) + NH4(+) + (6R)-5,10-methylenetetrahydrofolate | intracellular | 1.4.4.2, 1.8.1.4, 2.1.2.10 | BCGMEX_1842 or BCGMEX_2214c or MetaCyc_GJXR_1872_MONOMER | -
oxalyl-CoA carboxy-lyase (formyl-CoA-forming) | H(+) + oxalyl-CoA(5-) ⇌ CO(2) + formyl-CoA(4-) | intracellular | 4.1.1.8 | BCGMEX_0122c | -
Formate:ferricytochrome-b1 oxidoreductase | H(+) + CO(2) + ferrocytochrome b1 ⇌ formate + ferricytochrome b1 | intracellular | 1.2.2.1 | MetaCyc_GJXR_2954_MONOMER | -
10-Formyltetrahydrofolate amidohydrolase | H2O + 10-formyltetrahydrofolate(2-) ⇌ H(+) + formate + (6S)-5,6,7,8-tetrahydrofolate | intracellular | 3.5.1.10 | BCGMEX_2980 or MetaCyc_GJXR_3018_MONOMER | -
Formate:NAD+ oxidoreductase | formate + NAD(+) ⇌ NADH(2-) + CO(2) | intracellular | 1.2.1.2 | MetaCyc_GJXR_91_MONOMER or MetaCyc_GJXR_94_MONOMER or MetaCyc_GJXR_2954_MONOMER | -
5,10-Methylenetetrahydrofolate:glycine hydroxymethyltransferase | (6R)-5,10-methylenetetrahydrofolate + H2O + glycine ⇌ L-serine + (6S)-5,6,7,8-tetrahydrofolate | intracellular | 2.1.2.1 | BCGMEX_0072c or BCGMEX_1125 or BCGMEX_2214c or MetaCyc_GJXR_75_MONOMER or MetaCyc_GJXR_1142_MONOMER | -
L-Serine:glyoxylate aminotransferase | L-serine + glyoxylate ⇌ glycine + 3-hydroxypyruvate | intracellular | 2.6.1.45 | BCGMEX_0072c or BCGMEX_1125 | -
L-Glutamate:ammonia ligase (ADP-forming) | H(+) + L-glutamine zwitterion + ADP + phosphate ⇌ NH4(+) + ATP + L-glutamate | intracellular | 6.3.1.2 | BCGMEX_1896 or BCGMEX_2224 or BCGMEX_2226c or BCGMEX_2876c or MetaCyc_GJXR_1920_MONOMER or MetaCyc_GJXR_2249_MONOMER or MetaCyc_GJXR_2251_MONOMER or MetaCyc_GJXR_2914_MONOMER | -
L-glutamate:ferredoxin oxidoreductase (transaminating) | 2 H(+) + 2 reduced ferredoxin + 2-oxoglutarate + L-glutamine zwitterion ⇌ 2 oxidized ferredoxin + 2 L-glutamate | intracellular | 1.4.7.1 | MetaCyc_GJXR_3973_MONOMER or MetaCyc_GJXR_3974_MONOMER | -
Glyoxylate:NADP+ oxidoreductase (CoA-oxalylating) | H(+) + NADPH + oxalyl-CoA(5-) ⇌ CoA + NADP(+) + glyoxylate | intracellular | 1.2.1.17 | - | -
citrate hydro-lyase (cis-aconitate-forming) | H2O + cis-aconitate(3-) ⇌ citrate | intracellular | 4.2.1.3, 4.2.1.4 | BCGMEX_1509c or MetaCyc_GJXR_1531_MONOMER | -
acetyl-CoA:oxaloacetate C-acetyltransferase (thioester-hydrolysing) | H2O + acetyl-CoA(4-) + oxaloacetate ⇌ H(+) + CoA + citrate | intracellular | 2.3.3.1, 2.3.3.3, 4.1.3.7 | BCGMEX_0912c or BCGMEX_0919 or BCGMEX_1164 or BCGMEX_2510c or BCGMEX_3097c or MetaCyc_GJXR_925_MONOMER or MetaCyc_GJXR_932_MONOMER | -
Acetyl-CoA:acetyl-CoA C-acetyltransferase | CoA + acetoacetyl-CoA(4-) ⇌ 2 acetyl-CoA(4-) | intracellular | 2.3.1.16, 2.3.1.9 | BCGMEX_0250 or BCGMEX_0882 or BCGMEX_0937c or BCGMEX_1104c or BCGMEX_1169 or BCGMEX_1357 or BCGMEX_1884 or BCGMEX_3585 or BCGMEX_3608 or BCGMEX_3618c | -
ATP:(R)-glycerate 3-phosphotransferase | H(+) + 3-phospho-D-glycerate + ADP ⇌ D-glycerate + ATP | intracellular | 2.7.1.31 | BCGMEX_2208c | -
(R)-Methylmalonyl-CoA CoA-carbonylmutase | succinyl-CoA(5-) ⇌ (R)-methylmalonyl-CoA(5-) | intracellular | 5.4.99.2 | BCGMEX_1527 or BCGMEX_1528 | -
Propanoyl-CoA:carbon-dioxide ligase (ADP-forming) | H(+) + (S)-methylmalonyl-CoA(5-) + ADP + phosphate ⇌ ATP + bicarbonate + propionyl-CoA(4-) | intracellular | 6.4.1.3 | BCGMEX_0999c or BCGMEX_3307 | -
D-Ribulose 1,5-bisphosphate oxygenase | 2 H(+) + 3-phospho-D-glycerate + 2-phosphonatoglycolate(3-) ⇌ D-ribulose 1,5-bisphosphate(4-) + dioxygen | intracellular | 4.1.1.-, 4.1.1.39 | BCGMEX_2057 or BCGMEX_2775 | -
hydrogen-peroxide:hydrogen-peroxide oxidoreductase | 2 H2O + dioxygen ⇌ 2 hydrogen peroxide | intracellular | 1.11.1.21, 1.11.1.6 | MetaCyc_GJXR_1952_MONOMER | -
(3R)-3-Hydroxybutanoyl-CoA hydro-lyase | H2O + crotonoyl-CoA(4-) ⇌ (R)-3-hydroxybutanoyl-CoA(4-) | intracellular | 1.1.1.36, 4.2.1.55 | - | -

Genes: BCGMEX_1509c, MetaCyc_GJXR_1531_MONOMER, BCGMEX_0912c, BCGMEX_0919, BCGMEX_1164, BCGMEX_2510c, BCGMEX_3097c, MetaCyc_GJXR_925_MONOMER, MetaCyc_GJXR_932_MONOMER, BCGMEX_1272, BCGMEX_0250, BCGMEX_0882, BCGMEX_0937c, BCGMEX_1104c, BCGMEX_1169, BCGMEX_1357, BCGMEX_1884, BCGMEX_3585, BCGMEX_3608, BCGMEX_3618c, BCGMEX_1896, BCGMEX_2224, BCGMEX_2226c, BCGMEX_2876c, MetaCyc_GJXR_1920_MONOMER, MetaCyc_GJXR_2249_MONOMER, MetaCyc_GJXR_2251_MONOMER, MetaCyc_GJXR_2914_MONOMER, BCGMEX_2208c, BCGMEX_0072c, BCGMEX_1125, BCGMEX_2214c, MetaCyc_GJXR_75_MONOMER, MetaCyc_GJXR_1142_MONOMER, BCGMEX_1527, BCGMEX_1528, BCGMEX_0999c, BCGMEX_3307, BCGMEX_1853c, MetaCyc_GJXR_1877_MONOMER, BCGMEX_0478, BCGMEX_1935, BCGMEX_2980, MetaCyc_GJXR_3018_MONOMER, BCGMEX_0122c, BCGMEX_1842, MetaCyc_GJXR_1872_MONOMER, BCGMEX_2057, BCGMEX_2775, MetaCyc_GJXR_3973_MONOMER, MetaCyc_GJXR_3974_MONOMER, MetaCyc_GJXR_2954_MONOMER, MetaCyc_GJXR_91_MONOMER, MetaCyc_GJXR_94_MONOMER, MetaCyc_GJXR_1952_MONOMER

Subsystem: Glyoxylate and dicarboxylate metabolism